One subsystem of 927787.3 (emmamglass/ProbioticsAndWomensHealth), a genome-scale metabolic model of Microbulbifer mangrovi: 6 reactions and 18 genes.
The model file names no subsystems; reactions are grouped by the subsystem or pathway that their identifiers have in BiGG, VMH, KEGG or MetaCyc, so a group may be only a fragment of its pathway.
Gene identifiers with a prefix, such as mhyd:GTQ55_13340, appear to be sequence matches in KEGG and can belong to other species.

1. Diacylglycerol Acylhydrolase, EC 3.1.1.3, 3.1.1.79
   1,2-Diacyl-sn-glycerol + H2O <=> Glyceride + Carboxylic acid + H+  (cytosol)
   Genes: mhyd:GTQ55_13340 or suam:BOO69_04045 or syr:SynRCC307_1597 or mict:FIU95_01305 or rpon:G3256_14155

2. Monoacylglycerol Acylhydrolase, EC 3.1.1.23, 3.1.1.79
   H2O + Glyceride <=> Glycerol + Carboxylic acid + H+  (cytosol)
   Genes: lst:LSS_18828 or nsl:BOX37_08140 or tmar:MARIT_2856 or erl:AOC36_10260

3. ATP:glycerol 3-phosphotransferase, EC 2.7.1.30
   ATP + Glycerol <=> ADP + H+ + Glycerol-3-phosphate  (cytosol)
   Genes: mhyd:GTQ55_05735

4. Triacylglycerol acylhydrolase, EC 3.1.1.3
   Triglyceride + H2O <=> 1,2-Diacyl-sn-glycerol + H+ + Fatty acid  (cytosol)
   Genes: mhyd:GTQ55_13340 or suam:BOO69_04045 or syr:SynRCC307_1597 or mict:FIU95_01305 or rpon:G3256_14155

5. D-Glyceraldehyde:Nad+ Oxidoreductase, EC 1.2.1.3
   D-Glyceraldehyde + H2O + NAD => NADH + 2 H+ + Glycerate  (cytosol)
   Genes: mhyd:GTQ55_11645 or sld:T261_0279 or ecog:FIV45_04120 or ctt:CtCNB1_3907 or bxe:Bxe_A0172 or micc:AUP74_00937

6. ATP:1,2-diacylglycerol 3-phosphotransferase, EC 2.7.1.107
   ATP + 1,2-Diacyl-sn-glycerol <=> 1,2-diacyl-sn-glycerol 3-phosphate + ADP + H+  (cytosol)
   Genes: mhyd:GTQ55_07830 or maga:Mag101_01965

Genes: mhyd:GTQ55_13340, suam:BOO69_04045, syr:SynRCC307_1597, mict:FIU95_01305, rpon:G3256_14155, lst:LSS_18828, nsl:BOX37_08140, tmar:MARIT_2856, erl:AOC36_10260, mhyd:GTQ55_11645, sld:T261_0279, ecog:FIV45_04120, ctt:CtCNB1_3907, bxe:Bxe_A0172, micc:AUP74_00937, mhyd:GTQ55_07830, maga:Mag101_01965, mhyd:GTQ55_05735

Subsystem: Glycerolipid metabolism